Cardiolipin Biosynthesis CL(i-12:0/a-15:0/a-13:0/a-21:0)[rac] (SMP0362537)

Organism: Homo sapiens
Category: Metabolite Pathway / Metabolic

Summary
Cardiolipin (CL) is an important component of the inner mitochondrial membrane where it constitutes about 20% of the total lipid composition. It is essential for the optimal function of numerous enzymes that are involved in mitochondrial energy metabolism (Wikipedia). Cardiolipin biosynthesis occurs mainly in the mitochondria, but there also exists an alternative synthesis route for CDP-diacylglycerol that takes place in the endoplasmic reticulum. This second route may supplement this pathway. All membrane-localized enzymes are coloured dark green in the image. First, dihydroxyacetone phosphate (or glycerone phosphate) from glycolysis is used by the cytosolic enzyme glycerol-3-phosphate dehydrogenase [NAD(+)] to synthesize sn-glycerol 3-phosphate. Second, the mitochondrial outer membrane enzyme glycerol-3-phosphate acyltransferase esterifies an acyl-group to the sn-1 position of sn-glycerol 3-phosphate to form 1-acyl-sn-glycerol 3-phosphate (lysophosphatidic acid or LPA). Third, the enzyme 1-acyl-sn-glycerol-3-phosphate acyltransferase converts LPA into phosphatidic acid (PA or 1,2-diacyl-sn-glycerol 3-phosphate) by esterifying an acyl-group to the sn-2 position of the glycerol backbone. PA is then transferred to the inner mitochondrial membrane to continue cardiolipin synthesis. Fourth, magnesium-dependent phosphatidate cytidylyltransferase catalyzes the conversion of PA into CDP-diacylglycerol. Fifth, CDP-diacylglycerol--glycerol-3-phosphate 3-phosphatidyltransferase synthesizes phosphatidylglycerophosphate (PGP). Sixth, phosphatidylglycerophosphatase and protein-tyrosine phosphatase dephosphorylates PGP to form phosphatidylglycerol (PG). Last, cardiolipin synthase catalyzes the synthesis of cardiolipin by transferring a phosphatidyl group from a second CDP-diacylglycerol to PG. It requires a divalent metal cation cofactor.

Reactions among these elements
1. Dihydroxyacetone phosphate + NADH => Glycerol 3-phosphate + NAD; catalyst: Glycerol-3-phosphate dehydrogenase [NAD(+)], cytoplasmic (GPD1)
2. Isododecanoyl-CoA + Glycerol 3-phosphate => Coenzyme A + LysoPA(i-12:0/0:0); catalyst: Glycerol-3-phosphate acyltransferase (GPAM)
3. LysoPA(i-12:0/0:0) + Anteisopentadecanoyl-CoA => PA(i-12:0/a-15:0) + Coenzyme A; catalyst: 1-Acyl-sn-glycerol-3-phosphate acyltransferase epsilon (AGPAT5)
4. Cytidine triphosphate + PA(i-12:0/a-15:0) => Pyrophosphate + CDP-DG(i-12:0/a-15:0); catalyst: Phosphatidate cytidylyltransferase 2 (CDS2)
5. CDP-DG(i-12:0/a-15:0) + Glycerol 3-phosphate => PGP(i-12:0/a-15:0) + Cytidine monophosphate; catalyst: CDP-diacylglycerol--glycerol-3-phosphate 3-phosphatidyltransferase, mitochondrial (PGS1)

Proteins
Glycerol-3-phosphate dehydrogenase [NAD(+)], cytoplasmic (GPD1, P21695); 1-Acyl-sn-glycerol-3-phosphate acyltransferase epsilon (AGPAT5, Q9NUQ2); Phosphatidate cytidylyltransferase 2 (CDS2, O95674); CDP-diacylglycerol--glycerol-3-phosphate 3-phosphatidyltransferase, mitochondrial (PGS1, Q32NB8); Phosphatidylglycerophosphatase and protein-tyrosine phosphatase 1 (PTPMT1, Q8WUK0); Cardiolipin synthase (CRLS1, Q9UJA2); Glycerol-3-phosphate acyltransferase

Genes in the diagram
GPAM

Metabolites
Anteisopentadecanoyl-CoA; CDP-DG(a-13:0/a-21:0); CDP-DG(i-12:0/a-15:0); Coenzyme A; Cytidine monophosphate; Cytidine triphosphate; Dihydroxyacetone phosphate; Glycerol 3-phosphate; Hydrogen Ion; Isododecanoyl-CoA; LysoPA(i-12:0/0:0); NAD; NADH; PA(i-12:0/a-15:0); PG(16:0/16:0); PGP(i-12:0/a-15:0); Phosphate; Pyrophosphate; Water

References
PMID 16678169, PMID 21173190, PMID 22409430, PMID 16460752, PMID 24549054, PMID 7772607, PMID 14702039, PMID 17974005